Tetracycline biosynthesis in Streptococcus salivarius (strain 57.I)
Subsystem of Path2Models BMID000000142758, a genome-scale metabolic model of Streptococcus salivarius (strain 57.I). It holds 1 reaction and 4 genes.
The model assigns no subsystems; reactions are grouped by the KEGG pathway of their KEGG reaction, so a group may be only a fragment of its pathway. Arrows are two-way because the pipeline did not curate directions.

1. Acetyl-CoA:carbon-dioxide ligase (ADP-forming), EC 6.4.1.2
   H(+) + malonyl-CoA(5-) + ADP + phosphate <=> acetyl-CoA(4-) + ATP + bicarbonate  (intracellular)
   Genes: Ssal_01796 or Ssal_01797 or Ssal_01798 or Ssal_01801
   KEGG R00742

Genes: Ssal_01796, Ssal_01797, Ssal_01798, Ssal_01801